BiGGr 562_28435: genome-scale metabolic model of Escherichia coli (genome 562.28435)
A strain model in the BiGGr repository.

The model has 2711 reactions, 1877 metabolites and 1449 genes. Metabolites by compartment: cytosol 1071, periplasm 465, extracellular space 341.

Subsystems (reactions, genes):
- Transport, Inner Membrane: 365, 288
- Extracellular exchange: 331, 0
- Transport, Outer Membrane Porin: 275, 6
- Glycerophospholipid Metabolism: 246, 24
- Alternate Carbon Metabolism: 233, 205
- Cofactor and Prosthetic Group Biosynthesis: 220, 185
- Nucleotide Salvage Pathway: 150, 99
- Cell Envelope Biosynthesis: 138, 54
- Inorganic Ion Transport and Metabolism: 118, 86
- Lipopolysaccharide Biosynthesis / Recycling: 72, 45
- Transport, Outer Membrane: 58, 26
- Oxidative Phosphorylation: 52, 103
- Membrane Lipid Metabolism: 43, 17
- Arginine and Proline Metabolism: 39, 40
- Murein Recycling: 38, 40
- Purine and Pyrimidine Biosynthesis: 29, 25
- Unassigned: 26, 37
- Tyrosine, Tryptophan, and Phenylalanine Metabolism: 24, 24
- Glycolysis/Gluconeogenesis: 23, 36
- Threonine and Lysine Metabolism: 20, 27
- Glycine and Serine Metabolism: 19, 21
- Methionine Metabolism: 19, 21
- Nitrogen Metabolism: 17, 19
- Valine, Leucine, and Isoleucine Metabolism: 16, 17
- Murein Biosynthesis: 15, 19
- Citric Acid Cycle: 14, 22
- Cysteine Metabolism: 14, 27
- Pentose Phosphate Pathway: 12, 14
- Pyruvate Metabolism: 10, 37
- Histidine Metabolism: 10, 9
- Alanine and Aspartate Metabolism: 9, 13
- Methylglyoxal Metabolism: 9, 10
- Folate Metabolism: 9, 10
- Anaplerotic Reactions: 8, 10
- Metabolite Repair: 8, 2
- Glutamate Metabolism: 6, 9
- Intracellular demand: 6, 0
- Glyoxylate Metabolism: 5, 5
- Biomass and maintenance functions: 4, 1
- tRNA Charging: 1, 1

Biomass reaction Biomass reaction: 0.000223 (6R)-10-formyltetrahydrofolate(2-) [cytosol] + 2.6e-05 di-mu-sulfido-diiron(2+) [cytosol] + 0.000223 3-(all-trans-octaprenyl)benzene-1,2-diol [cytosol] + 0.00026 tetra-mu3-sulfido-tetrairon(2+) [cytosol] + 0.000223 Flavin adenine dinucleotide oxidized [cytosol] + 0.013894 Two disacharide linked murein units, pentapeptide crosslinked tetrapeptide (A2pm->D-ala) (middle of chain) [periplasm] + 0.075214 Phosphatidylethanolamine (dihexadec-9enoyl, n-C16:1) [periplasm] + 0.513689 L-alanine [cytosol] + 0.000223 (S)-S-adenosyl-L-methionine [cytosol] + 0.295792 L-argininium(1+) [cytosol] + 0.241055 L-asparagine [cytosol] + 0.241055 L-aspartate(1-) [cytosol] + 75.5522 ATP(4-) [cytosol] + 2e-06 biotinate [cytosol] + 0.005205 calcium(2+) [cytosol] + 0.005205 chloride [cytosol] + 0.000576 coenzyme A(4-) [cytosol] + 2.5e-05 cobalt(2+) [cytosol] + 0.133508 CTP(4-) [cytosol] + 0.000709 copper(2+) [cytosol] + 0.09158 L-cysteine zwitterion [cytosol] + 0.026166 dATP(4-) [cytosol] + 0.027017 dCTP(4-) [cytosol] + 0.027017 dGTP(4-) [cytosol] + 0.026166 dTTP(4-) [cytosol] + 0.006715 iron(2+) [cytosol] + 0.007808 iron(3+) [cytosol] + 0.26316 L-glutamine [cytosol] + 0.26316 L-glutamate(1-) [cytosol] + 0.612638 glycine [cytosol] + 0.215096 GTP(4-) [cytosol] + 70.0288 water [cytosol] + 0.094738 L-histidine zwitterion [cytosol] + 0.290529 L-isoleucine zwitterion [cytosol] + 0.195193 potassium(1+) [cytosol] + 0.019456 (KDO)2-lipid IVA(6-) [extracellular space] + 0.450531 L-leucine zwitterion [cytosol] + 0.343161 L-lysinium(1+) [cytosol] + 0.153686 L-methionine [cytosol] + 0.008675 magnesium(2+) [cytosol] + 0.000223 (6R)-5,10-methylenetetrahydrofolate(2-) [cytosol] + 0.000691 manganese(2+) [cytosol] + 7e-06 molybdate [cytosol] + 0.001831 NAD(1-) [cytosol] + 0.000447 NADP(3-) [cytosol] + 0.013013 ammonium [cytosol] + 0.000323 nickel(2+) [cytosol] + 0.063814 1,2-dihexadecanoyl-sn-glycero-3-phosphoethanolamine zwitterion [periplasm] + 0.185265 L-phenylalanine zwitterion [cytosol] + 0.000223 ferroheme b(2-) [cytosol] + 0.221055 L-proline [cytosol] + 0.000223 pyridoxal 5'-phosphate(2-) [cytosol] + 0.000223 riboflavin [cytosol] + 0.215792 L-serine [cytosol] + 0.000223 siroheme(8-) [cytosol] + 0.004338 sulfate [cytosol] + 9.8e-05 succinyl-CoA(5-) [cytosol] + 0.000223 (6S)-5,6,7,8-tetrahydrofolate(2-) [cytosol] + 0.000223 thiamine(1+) diphosphate(3-) [cytosol] + 0.253687 L-threonine zwitterion [cytosol] + 0.056843 L-tryptophan zwitterion [cytosol] + 0.137896 L-tyrosine [cytosol] + 5.5e-05 ditrans,polycis-undecaprenyl diphosphate(3-) [cytosol] + 0.144104 UTP(4-) [cytosol] + 0.423162 L-valine zwitterion [cytosol] + 0.000341 zinc(2+) [cytosol] => 75.3772 ADP(3-) [cytosol] + 75.3772 hydron [cytosol] + 75.3732 hydrogenphosphate [cytosol] + 0.773903 diphosphate(3-) [cytosol]

Biomass reaction Biomass reaction: 0.000223 (6R)-10-formyltetrahydrofolate(2-) [cytosol] + 0.000223 2-demethylmenaquinol-8 [cytosol] + 2.5e-05 di-mu-sulfido-diiron(2+) [cytosol] + 0.000248 tetra-mu3-sulfido-tetrairon(2+) [cytosol] + 0.000223 5-Methyltetrahydrofolate [cytosol] + 0.002944 Cardiolipin (tetrahexadecanoyl, n-C16:0) [periplasm] + 0.00229 Cardiolipin (tetrahexadec-9-enoyl, n-C16:1) [periplasm] + 0.00118 Cardiolipin (tetraoctadec-11-enoyl, n-C18:1) [periplasm] + 0.008151 Core oligosaccharide lipid A [extracellular space] + 0.000223 Flavin adenine dinucleotide oxidized [cytosol] + 0.154187 Glycogen [cytosol] + 3e-06 Lipoate (protein bound) [cytosol] + 7e-06 Molybdopterin cytosine dinucleotide [cytosol] + 7e-06 Molybdopterin guanine dinucleotide [cytosol] + 0.001345 Two linked disacharide tripeptide murein units (uncrosslinked, middle of chain) [periplasm] + 0.000605 Two disacharide linked murein units, tripeptide crosslinked tetrapeptide (A2pm->D-ala) (middle of chain) [periplasm] + 0.005381 Two linked disacharide tetrapeptide murein units (uncrosslinked, middle of chain) [periplasm] + 0.005448 Two disacharide linked murein units, tetrapeptide corsslinked tetrapeptide (A2pm->D-ala) (middle of chain) [periplasm] + 0.000673 Three disacharide linked murein units (tetrapeptide crosslinked tetrapeptide (A2pm->D-ala) & tetrapeptide corsslinked tetrapeptide (A2pm->D-ala)) (middle of chain) [periplasm] + 0.03435 Phosphatidylethanolamine (dihexadec-9enoyl, n-C16:1) [periplasm] + 0.017704 Phosphatidylethanolamine (dioctadec-11-enoyl, n-C18:1) [periplasm] + 0.010599 Phosphatidylglycerol (dihexadecanoyl, n-C16:0) [periplasm] + 0.008244 Phosphatidylglycerol (dihexadec-9-enoyl, n-C16:1) [periplasm] + 0.004249 Phosphatidylglycerol (dioctadec-11-enoyl, n-C18:1) [periplasm] + 0.000279 acetyl-CoA(4-) [cytosol] + 0.000223 cobamamide [cytosol] + 0.499149 L-alanine [cytosol] + 0.000223 (S)-S-adenosyl-L-methionine [cytosol] + 0.28742 L-argininium(1+) [cytosol] + 0.234232 L-asparagine [cytosol] + 0.234232 L-aspartate(1-) [cytosol] + 75.5522 ATP(4-) [cytosol] + 2e-06 biotinate [cytosol] + 0.004952 calcium(2+) [cytosol] + 0.000223 chorismate(2-) [cytosol] + 0.004952 chloride [cytosol] + 0.000168 coenzyme A(4-) [cytosol] + 2.4e-05 cobalt(2+) [cytosol] + 0.129799 CTP(4-) [cytosol] + 0.000674 copper(2+) [cytosol] + 0.088988 L-cysteine zwitterion [cytosol] + 0.024805 dATP(4-) [cytosol] + 0.025612 dCTP(4-) [cytosol] + 0.025612 dGTP(4-) [cytosol] + 0.024805 dTTP(4-) [cytosol] + 0.000223 enterobactin [cytosol] + 0.006388 iron(2+) [cytosol] + 0.007428 iron(3+) [cytosol] + 0.255712 L-glutamine [cytosol] + 0.255712 L-glutamate(1-) [cytosol] + 0.595297 glycine [cytosol] + 0.000223 glutathionate(1-) [cytosol] + 0.209121 GTP(4-) [cytosol] + 70.0288 water [cytosol] + 0.000223 ferroheme o(2-) [cytosol] + 0.092056 L-histidine zwitterion [cytosol] + 0.282306 L-isoleucine zwitterion [cytosol] + 0.18569 potassium(1+) [cytosol] + 0.437778 L-leucine zwitterion [cytosol] + 0.333448 L-lysinium(1+) [cytosol] + 3.1e-05 malonyl-CoA(5-) [cytosol] + 0.149336 L-methionine [cytosol] + 0.008253 magnesium(2+) [cytosol] + 0.000223 (6R)-5,10-methylenetetrahydrofolate(2-) [cytosol] + 0.000658 manganese(2+) [cytosol] + 7e-06 molybdate [cytosol] + 0.000223 menaquinol-8 [cytosol] + 0.001787 NAD(1-) [cytosol] + 4.5e-05 NADH(2-) [cytosol] + 0.000112 NADP(3-) [cytosol] + 0.000335 NADPH(4-) [cytosol] + 0.012379 ammonium [cytosol] + 0.000307 nickel(2+) [cytosol] + 0.044164 1,2-dihexadecanoyl-sn-glycero-3-phosphoethanolamine zwitterion [periplasm] + 0.180021 L-phenylalanine zwitterion [cytosol] + 0.000223 ferroheme b(2-) [cytosol] + 0.214798 L-proline [cytosol] + 0.03327 1,4-butanediammonium [cytosol] + 0.000223 pyridoxal 5'-phosphate(2-) [cytosol] + 0.000223 ubiquinol-8 [cytosol] + 0.000223 riboflavin [cytosol] + 0.209684 L-serine [cytosol] + 0.000223 siroheme(8-) [cytosol] + 0.004126 sulfate [cytosol] + 0.006744 spermidine(3+) [cytosol] + 9.8e-05 succinyl-CoA(5-) [cytosol] + 0.000223 (6S)-5,6,7,8-tetrahydrofolate(2-) [cytosol] + 0.000223 thiamine(1+) diphosphate(3-) [cytosol] + 0.246506 L-threonine zwitterion [cytosol] + 0.055234 L-tryptophan zwitterion [cytosol] + 0.133993 L-tyrosine [cytosol] + 5.5e-05 ditrans,polycis-undecaprenyl diphosphate(3-) [cytosol] + 0.140101 UTP(4-) [cytosol] + 0.411184 L-valine zwitterion [cytosol] + 0.000324 zinc(2+) [cytosol] => 75.3772 ADP(3-) [cytosol] + 75.3772 hydron [cytosol] + 75.3732 hydrogenphosphate [cytosol] + 0.749831 diphosphate(3-) [cytosol]